One subsystem of AGORA 1.03 Delftia acidovorans SPH-1, a genome-scale metabolic model of Delftia acidovorans SPH-1: 182 reactions and 31 genes (part 1 of 2).

1. 14-methyl-hexa-decanoyl-ACP[acyl-carrier-protein] transferase
   14-methyl-hexa-decanoyl-ACP + Coenzyme A ⇌ acyl carrier protein + fa12coa,Anteiso-C17:0 CoA Anteisoheptadecanoyl-CoA  (cytosol)
   Genes: g.1274.peg.4628 or g.1274.peg.514 or g.1274.peg.4953

2. 2-methylbutanoyl-CoA[acyl-carrier-protein] transferase
   2-methylbutanoyl-CoA(4-) + acyl carrier protein ⇌ 2-methylbutanoyl-ACP,2-methylbutyryl-ACP + Coenzyme A  (cytosol)
   Genes: g.1274.peg.4953 or g.1274.peg.514 or g.1274.peg.4628

3. 12-methyl-tetra-decanoyl-ACP[acyl-carrier-protein] transferase
   12-methyl-tetra-decanoyl-ACP + Coenzyme A ⇌ acyl carrier protein + fa4coa,Anteiso-C15:0 CoA Anteisopentadecanoyl-CoA  (cytosol)
   Genes: g.1274.peg.4953 or g.1274.peg.514 or g.1274.peg.4628

4. 2-methylpropionyl-CoA[acyl-carrier-protein] transferase
   acyl carrier protein + isobutyryl-CoA(4-) ⇌ 2-methylpropionyl-ACP,isobutyryl-ACP + Coenzyme A  (cytosol)
   Genes: g.1274.peg.4628 or g.1274.peg.514 or g.1274.peg.4953

5. 14-methyl-pentadecanoyl-ACP[acyl-carrier-protein] transferase
   14-methyl-pentadecanoyl-ACP + Coenzyme A ⇌ acyl carrier protein + fa6coa,Iso-C16:0 CoA Isohexadecanoyl-CoA  (cytosol)
   Genes: g.1274.peg.4628 or g.1274.peg.514 or g.1274.peg.4953

6. 15-methyl-hexa-decanoyl-ACP[acyl-carrier-protein] transferase
   15-methyl-hexa-decanoyl-ACP + Coenzyme A ⇌ acyl carrier protein + fa11coa, Iso-C17:0 CoA Isoheptadecanoyl-CoA  (cytosol)
   Genes: g.1274.peg.4953 or g.1274.peg.514 or g.1274.peg.4628

7. 13-methyl-tetra-decanoyl-ACP[acyl-carrier-protein] transferase
   13-methyl-tetra-decanoyl-ACP + Coenzyme A ⇌ acyl carrier protein + fa3coa,Iso-C15:0 CoA Isopentadecanoyl-CoA  (cytosol)
   Genes: g.1274.peg.514 or g.1274.peg.4628 or g.1274.peg.4953

8. 12-methyl-tridecanoyl-ACP[acyl-carrier-protein] transferase
   12-methyl-tridecanoyl-ACP + Coenzyme A ⇌ acyl carrier protein + fa1coa,Iso-C14:0 CoA Isotetradecanoyl-CoA  (cytosol)
   Genes: g.1274.peg.4953 or g.1274.peg.4628 or g.1274.peg.514

9. 3-methylbutanoyl-CoA[acyl-carrier-protein] transferase
   acyl carrier protein + Isovaleryl-CoA ⇌ 3-methylbutanoyl-ACP,isovaleryl-ACP + Coenzyme A  (cytosol)
   Genes: g.1274.peg.514 or g.1274.peg.4628 or g.1274.peg.4953

10. hexadecanoyl-ACP[acyl-carrier-protein] transferase
   Coenzyme A + Palmitoyl-ACP (n-C16:0ACP) ⇌ acyl carrier protein + Palmitoyl-CoA (n-C16:0CoA)  (cytosol)
   Genes: g.1274.peg.4953 or g.1274.peg.514 or g.1274.peg.4628

11. stearyl-ACP[acyl-carrier-protein] transferase
   Coenzyme A + Octadecanoyl-ACP (n-C18:0ACP) ⇌ acyl carrier protein + Stearoyl-CoA (n-C18:0CoA)  (cytosol)
   Genes: g.1274.peg.4628 or g.1274.peg.514 or g.1274.peg.4953

12. tetradecanoyl-ACP[acyl-carrier-protein] transferase
   Coenzyme A + Myristoyl-ACP (n-C14:0ACP) ⇌ acyl carrier protein + Tetradecanoyl-CoA (n-C14:0CoA)  (cytosol)
   Genes: g.1274.peg.4628 or g.1274.peg.514 or g.1274.peg.4953

13. myristoyl-1-acylglycerol-3-phosphate O-acyltransferase
   1-tetradecanoyl-sn-glycerol 3-phosphate + Tetradecanoyl-CoA (n-C14:0CoA) → Coenzyme A + 1,2-ditetradecanoyl-sn-glycerol 3-phosphate  (cytosol)
   Genes: g.1274.peg.939

14. CDP-diacylglycerol synthetase (n-C14:0), EC 2.7.7.41
   CTP + proton + 1,2-ditetradecanoyl-sn-glycerol 3-phosphate → CDP-1,2-ditetradecanoylglycerol + Diphosphate  (cytosol)
   Genes: g.1274.peg.4442

15. Phosphatidylglycerol synthase (n-C14:0)
   CDP-1,2-ditetradecanoylglycerol + Glycerol 3-phosphate → CMP + proton + Phosphatidylglycerophosphate (ditetradecanoyl, n-C14:0)  (cytosol)
   Genes: g.1274.peg.2948

16. phosphatidylglycerol phosphate phosphatase (n-C14:0)
   Water + Phosphatidylglycerophosphate (ditetradecanoyl, n-C14:0) → Phosphatidylglycerol (ditetradecanoyl, n-C14:0) + hydrogenphosphate  (cytosol)
   Genes: g.1274.peg.5583

17. myristoyl-cardiolipin synthase
   2 Phosphatidylglycerol (ditetradecanoyl, n-C14:0) ⇌ cardiolipin (tetratetradecanoyl, n-C14:0) + Glycerol  (cytosol)
   Genes: g.1274.peg.1936 or g.1274.peg.4007 or g.1274.peg.2370 or g.1274.peg.4861

18. palmitoyl-cardiolipin synthase
   2 Phosphatidylglycerol (dihexadecanoyl, n-C16:0) ⇌ cardiolipin (tetrahexadecanoyl, n-C16:0) + Glycerol  (cytosol)
   Genes: g.1274.peg.1936 or g.1274.peg.2370 or g.1274.peg.4861 or g.1274.peg.4007

19. stearoyl-cardiolipin synthase
   2 Phosphatidylglycerol (dioctadecanoyl, n-C18:0) ⇌ cardiolipin (tetraoctadecanoyl, n-C18:0) + Glycerol  (cytosol)
   Genes: g.1274.peg.4007 or g.1274.peg.2370 or g.1274.peg.4861 or g.1274.peg.1936

20. anteisopentadecanoyl-cardiolipin synthase
   2 Phosphatidylglycerol (12-methyl-tetradecanoyl, anteiso-C15) ⇌ cardiolipin (12-methyl-tetradecanoyl, anteiso-C15) + Glycerol  (cytosol)
   Genes: g.1274.peg.4007 or g.1274.peg.2370 or g.1274.peg.4861 or g.1274.peg.1936

21. anteisoheptadecanoyl-cardiolipin synthase
   2 Phosphatidylglycerol (14-methyl-hexadecanoyl, anteiso-C17) ⇌ cardiolipin (14-methyl-hexadecanoyl, anteiso-C17) + Glycerol  (cytosol)
   Genes: g.1274.peg.1936 or g.1274.peg.4007 or g.1274.peg.4861 or g.1274.peg.2370

22. isotetradecanoyl-cardiolipin synthase
   2 Phosphatidylglycerol (12-methyltridecanoyl, iso-C14) ⇌ cardiolipin (12-methyl-tridecanoyl, iso-C14) + Glycerol  (cytosol)
   Genes: g.1274.peg.4007 or g.1274.peg.4861 or g.1274.peg.2370 or g.1274.peg.1936

23. isopentadecanoyl-cardiolipin synthase
   2 Phosphatidylglycerol (13-methyltetradecanoyl, iso-C15) ⇌ cardiolipin (13-methyl-tetradecanoyl, iso-C15) + Glycerol  (cytosol)
   Genes: g.1274.peg.4007 or g.1274.peg.2370 or g.1274.peg.4861 or g.1274.peg.1936

24. isohexadecanoyl-cardiolipin synthase
   2 Phosphatidylglycerol (14-methylpentadecanoyl, iso-C16) ⇌ cardiolipin (14-methyl-pentadecanoyl, iso-C16) + Glycerol  (cytosol)
   Genes: g.1274.peg.1936 or g.1274.peg.4007 or g.1274.peg.2370 or g.1274.peg.4861

25. isoheptadecanoyl-cardiolipin synthase
   2 Phosphatidylglycerol (15-methyl-hexadecanoyl, iso-C17) ⇌ cardiolipin (15-methyl-hexadecanoyl, iso-C17) + Glycerol  (cytosol)
   Genes: g.1274.peg.4007 or g.1274.peg.4861 or g.1274.peg.2370 or g.1274.peg.1936

26. Glycerol Kinase, EC 2.7.1.30
   ATP + Glycerol → ADP + Glycerol 3-phosphate + proton  (cytosol)
   Genes: g.1274.peg.486 or g.1274.peg.299

27. glycerol-3-phosphate acyltransferase (C12:0), EC 2.3.1.15
   Dodecanoyl-ACP (n-C12:0ACP) + Glycerol 3-phosphate → 1-acyl-sn-glycerol 3-phosphate(2-) + acyl carrier protein  (cytosol)
   Genes: g.1274.peg.4948 and g.1274.peg.4026

28. 1-tetradecanoyl-sn-glycerol 3-phosphate O-acyltransferase (n-C12:0), EC 2.3.1.51
   1-acyl-sn-glycerol 3-phosphate(2-) + Dodecanoyl-ACP (n-C12:0ACP) → acyl carrier protein + 1,2-didodecanoyl-sn-glycerol 3-phosphate  (cytosol)
   Genes: g.1274.peg.939

29. CDP-diacylglycerol synthetase (n-C12:0), EC 2.7.7.41
   CTP + proton + 1,2-didodecanoyl-sn-glycerol 3-phosphate → CDP-1,2-didodecanoylglycerol + Diphosphate  (cytosol)
   Genes: g.1274.peg.4442

30. Phosphatidylglycerol synthase (n-C12:0), EC 2.7.8.5
   CDP-1,2-didodecanoylglycerol + Glycerol 3-phosphate → CMP + proton + Phosphatidylglycerophosphate (didodecanoyl, n-C12:0)  (cytosol)
   Genes: g.1274.peg.2948

31. phosphatidylglycerol phosphate phosphatase (n-C14:0), EC 3.1.3.27
   Water + Phosphatidylglycerophosphate (didodecanoyl, n-C12:0) → Phosphatidylglycerol (didodecanoyl, n-C12:0) + hydrogenphosphate  (cytosol)
   Genes: g.1274.peg.5583

32. Phosphatidylserine syntase (n-C12:0), EC 2.7.8.8
   CDP-1,2-didodecanoylglycerol + L-serine → CMP + proton + phosphatidylserine (didodecanoyl, n-C12:0)  (cytosol)
   Genes: g.1274.peg.4903

33. Phosphatidylserine decarboxylase (n-C12:0), EC 4.1.1.65
   proton + phosphatidylserine (didodecanoyl, n-C12:0) → carbon dioxide + phosphatidylethanolamine (didodecanoyl, n-C12:0)  (cytosol)
   Genes: g.1274.peg.4248

34. Lysophospholipase L1 (2-acylglycerophosphotidate, n-C12:0)
   1-acyl-sn-glycerol 3-phosphate(2-) + Water → laurate + Glycerol 3-phosphate + proton  (cytosol)
   Genes: g.1274.peg.5834

35. glycerol-3-phosphate acyltransferase (C14:0), EC 2.3.1.15
   Glycerol 3-phosphate + Myristoyl-ACP (n-C14:0ACP) → 1-tetradecanoyl-sn-glycerol 3-phosphate + acyl carrier protein  (cytosol)
   Genes: g.1274.peg.4026 and g.1274.peg.4948

36. 1-tetradecanoyl-sn-glycerol 3-phosphate O-acyltransferase (n-C14:0), EC 2.3.1.51
   1-tetradecanoyl-sn-glycerol 3-phosphate + Myristoyl-ACP (n-C14:0ACP) → acyl carrier protein + 1,2-ditetradecanoyl-sn-glycerol 3-phosphate  (cytosol)
   Genes: g.1274.peg.939

37. Lysophospholipase L1 (2-acylglycerophosphotidate, n-C14:0)
   1-tetradecanoyl-sn-glycerol 3-phosphate + Water → Glycerol 3-phosphate + proton + tetradecanoate (n-C14:0)  (cytosol)
   Genes: g.1274.peg.5834

38. glycerol-3-phosphate acyltransferase (C14:1), EC 2.3.1.15
   Glycerol 3-phosphate + cis-tetradec-7-enoyl-[acyl-carrier protein] (n-C14:1) → 1-tetradec-7-enoyl-sn-glycerol 3-phosphate + acyl carrier protein  (cytosol)
   Genes: g.1274.peg.4948 and g.1274.peg.4026

39. 1-tetradec-7-enoyl-sn-glycerol 3-phosphate O-acyltransferase (n-C14:1), EC 2.3.1.51
   1-tetradec-7-enoyl-sn-glycerol 3-phosphate + cis-tetradec-7-enoyl-[acyl-carrier protein] (n-C14:1) → acyl carrier protein + 1,2-ditetradec-7-enoyl-sn-glycerol 3-phosphate  (cytosol)
   Genes: g.1274.peg.939

40. CDP-diacylglycerol synthetase (n-C14:1), EC 2.7.7.41
   CTP + proton + 1,2-ditetradec-7-enoyl-sn-glycerol 3-phosphate → CDP-1,2-ditetradec-7-enoylglycerol + Diphosphate  (cytosol)
   Genes: g.1274.peg.4442

41. Phosphatidylglycerol synthase (n-C14:1)
   CDP-1,2-ditetradec-7-enoylglycerol + Glycerol 3-phosphate → CMP + proton + Phosphatidylglycerophosphate (ditetradec-7-enoyl, n-C14:1)  (cytosol)
   Genes: g.1274.peg.2948

42. phosphatidylglycerol phosphate phosphatase (n-C14:1)
   Water + Phosphatidylglycerophosphate (ditetradec-7-enoyl, n-C14:1) → Phosphatidylglycerol (ditetradec-7-enoyl, n-C14:1) + hydrogenphosphate  (cytosol)
   Genes: g.1274.peg.5583

43. Phosphatidylserine syntase (n-C14:1)
   CDP-1,2-ditetradec-7-enoylglycerol + L-serine → CMP + proton + phosphatidylserine (ditetradec-7-enoyl, n-C14:1)  (cytosol)
   Genes: g.1274.peg.4903

44. Phosphatidylserine decarboxylase (n-C14:1)
   proton + phosphatidylserine (ditetradec-7-enoyl, n-C14:1) → carbon dioxide + phosphatidylethanolamine (ditetradec-7-enoyl, n-C14:1)  (cytosol)
   Genes: g.1274.peg.4248

45. Lysophospholipase L1 (2-acylglycerophosphotidate, n-C14:1)
   1-tetradec-7-enoyl-sn-glycerol 3-phosphate + Water → Glycerol 3-phosphate + proton + tetradecenoate (n-C14:1)  (cytosol)
   Genes: g.1274.peg.5834

46. glycerol-3-phosphate acyltransferase (C16:0), EC 2.3.1.15
   Glycerol 3-phosphate + Palmitoyl-ACP (n-C16:0ACP) → 1-hexadecanoyl-sn-glycerol 3-phosphate + acyl carrier protein  (cytosol)
   Genes: g.1274.peg.4948 and g.1274.peg.4026

47. palmitoyl-1-acylglycerol-3-phosphate O-acyltransferase
   1-hexadecanoyl-sn-glycerol 3-phosphate + Palmitoyl-CoA (n-C16:0CoA) → Coenzyme A + 1,2-dihexadecanoyl-sn-glycerol 3-phosphate  (cytosol)
   Genes: g.1274.peg.939

48. CDP-diacylglycerol synthetase (n-C16:0), EC 2.7.7.41
   CTP + proton + 1,2-dihexadecanoyl-sn-glycerol 3-phosphate → CDP-1,2-dihexadecanoylglycerol + Diphosphate  (cytosol)
   Genes: g.1274.peg.4442

49. Phosphatidylglycerol synthase (n-C16:0), EC 2.7.8.5
   CDP-1,2-dihexadecanoylglycerol + Glycerol 3-phosphate → CMP + proton + Phosphatidylglycerophosphate (dihexadecanoyl, n-C16:0)  (cytosol)
   Genes: g.1274.peg.2948

50. phosphatidylglycerol phosphate phosphatase (n-C16:0), EC 3.1.3.27
   Water + Phosphatidylglycerophosphate (dihexadecanoyl, n-C16:0) → Phosphatidylglycerol (dihexadecanoyl, n-C16:0) + hydrogenphosphate  (cytosol)
   Genes: g.1274.peg.5583

51. Phosphatidylserine syntase (n-C16:0), EC 2.7.8.8
   CDP-1,2-dihexadecanoylglycerol + L-serine → CMP + proton + phosphatidylserine (dihexadecanoyl, n-C16:0)  (cytosol)
   Genes: g.1274.peg.4903

52. Phosphatidylserine decarboxylase (n-C16:0), EC 4.1.1.65
   proton + phosphatidylserine (dihexadecanoyl, n-C16:0) → carbon dioxide + phosphatidylethanolamine (dihexadecanoyl, n-C16:0)  (cytosol)
   Genes: g.1274.peg.4248

53. 1-hexadecanoyl-sn-glycerol 3-phosphate O-acyltransferase (n-C16:0), EC 2.3.1.51
   1-hexadecanoyl-sn-glycerol 3-phosphate + Palmitoyl-ACP (n-C16:0ACP) → acyl carrier protein + 1,2-dihexadecanoyl-sn-glycerol 3-phosphate  (cytosol)
   Genes: g.1274.peg.939

54. Lysophospholipase L1 (2-acylglycerophosphotidate, n-C16:0)
   1-hexadecanoyl-sn-glycerol 3-phosphate + Water → Glycerol 3-phosphate + proton + Hexadecanoate (n-C16:0)  (cytosol)
   Genes: g.1274.peg.5834

55. glycerol-3-phosphate acyltransferase (C16:1), EC 2.3.1.15
   Glycerol 3-phosphate + cis-hexadec-9-enoyl-[acyl-carrier protein] (n-C16:1) → 1-hexadec-9-enoyl-sn-glycerol 3-phosphate + acyl carrier protein  (cytosol)
   Genes: g.1274.peg.4026 and g.1274.peg.4948

56. 1-hexadec-7-enoyl-sn-glycerol 3-phosphate O-acyltransferase (n-C16:1), EC 2.3.1.51
   1-hexadec-9-enoyl-sn-glycerol 3-phosphate + cis-hexadec-9-enoyl-[acyl-carrier protein] (n-C16:1) → acyl carrier protein + 1,2-dihexadec-9-enoyl-sn-glycerol 3-phosphate  (cytosol)
   Genes: g.1274.peg.939

57. CDP-diacylglycerol synthetase (n-C16:1), EC 2.7.7.41
   CTP + proton + 1,2-dihexadec-9-enoyl-sn-glycerol 3-phosphate → CDP-1,2-dihexadec-9-enoylglycerol + Diphosphate  (cytosol)
   Genes: g.1274.peg.4442

58. Phosphatidylglycerol synthase (n-C16:1), EC 2.7.8.5
   CDP-1,2-dihexadec-9-enoylglycerol + Glycerol 3-phosphate → CMP + proton + Phosphatidylglycerophosphate (dihexadec-9-enoyl, n-C16:1)  (cytosol)
   Genes: g.1274.peg.2948

59. phosphatidylglycerol phosphate phosphatase (n-C16:1), EC 3.1.3.27
   Water + Phosphatidylglycerophosphate (dihexadec-9-enoyl, n-C16:1) → Phosphatidylglycerol (dihexadec-9-enoyl, n-C16:1) + hydrogenphosphate  (cytosol)
   Genes: g.1274.peg.5583

60. Phosphatidylserine syntase (n-C16:1), EC 2.7.8.8
   CDP-1,2-dihexadec-9-enoylglycerol + L-serine → CMP + proton + phosphatidylserine (dihexadec-9-enoyl, n-C16:1)  (cytosol)
   Genes: g.1274.peg.4903

61. Phosphatidylserine decarboxylase (n-C16:1), EC 4.1.1.65
   proton + phosphatidylserine (dihexadec-9-enoyl, n-C16:1) → carbon dioxide + phosphatidylethanolamine (dihexadec-9enoyl, n-C16:1)  (cytosol)
   Genes: g.1274.peg.4248

62. Lysophospholipase L1 (2-acylglycerophosphotidate, n-C16:1)
   1-hexadec-9-enoyl-sn-glycerol 3-phosphate + Water → Glycerol 3-phosphate + proton + Hexadecenoate (n-C16:1)  (cytosol)
   Genes: g.1274.peg.5834

63. glycerol-3-phosphate acyltransferase (C18:0), EC 2.3.1.15
   Glycerol 3-phosphate + Octadecanoyl-ACP (n-C18:0ACP) → 1-octadecanoyl-sn-glycerol 3-phosphate + acyl carrier protein  (cytosol)
   Genes: g.1274.peg.4948 and g.1274.peg.4026

64. stearoyl-1-acylglycerol-3-phosphate O-acyltransferase
   1-octadecanoyl-sn-glycerol 3-phosphate + Stearoyl-CoA (n-C18:0CoA) → Coenzyme A + 1,2-dioctadecanoyl-sn-glycerol 3-phosphate  (cytosol)
   Genes: g.1274.peg.939

65. CDP-diacylglycerol synthetase (n-C18:0), EC 2.7.7.41
   CTP + proton + 1,2-dioctadecanoyl-sn-glycerol 3-phosphate → CDP-1,2-dioctadecanoylglycerol + Diphosphate  (cytosol)
   Genes: g.1274.peg.4442

66. Phosphatidylglycerol synthase (n-C18:0), EC 2.7.8.5
   CDP-1,2-dioctadecanoylglycerol + Glycerol 3-phosphate → CMP + proton + Phosphatidylglycerophosphate (dioctadecanoyl, n-C18:0)  (cytosol)
   Genes: g.1274.peg.2948

67. phosphatidylglycerol phosphate phosphatase (n-C18:0), EC 3.1.3.27
   Water + Phosphatidylglycerophosphate (dioctadecanoyl, n-C18:0) → Phosphatidylglycerol (dioctadecanoyl, n-C18:0) + hydrogenphosphate  (cytosol)
   Genes: g.1274.peg.5583

68. Phosphatidylserine syntase (n-C18:0), EC 2.7.8.8
   CDP-1,2-dioctadecanoylglycerol + L-serine → CMP + proton + phosphatidylserine (dioctadecanoyl, n-C18:0)  (cytosol)
   Genes: g.1274.peg.4903

69. Phosphatidylserine decarboxylase (n-C18:0), EC 4.1.1.65
   proton + phosphatidylserine (dioctadecanoyl, n-C18:0) → carbon dioxide + phosphatidylethanolamine (dioctadecanoyl, n-C18:0)  (cytosol)
   Genes: g.1274.peg.4248

70. Phosphatidate phosphatase (n-C18:0)
   Water + 1,2-dioctadecanoyl-sn-glycerol 3-phosphate → 1,2-Diacyl-sn-glycerol (dioctadecanoyl, n-C18:0) + hydrogenphosphate  (cytosol)

71. diacylglycerol kinase (n-C18:0)
   1,2-Diacyl-sn-glycerol (dioctadecanoyl, n-C18:0) + ATP → ADP + proton + 1,2-dioctadecanoyl-sn-glycerol 3-phosphate  (cytosol)
   Genes: g.1274.peg.4856 or g.1274.peg.1204 or g.1274.peg.844

72. 1-octadecanoyl-sn-glycerol 3-phosphate O-acyltransferase (n-C18:0), EC 2.3.1.51
   1-octadecanoyl-sn-glycerol 3-phosphate + Octadecanoyl-ACP (n-C18:0ACP) → acyl carrier protein + 1,2-dioctadecanoyl-sn-glycerol 3-phosphate  (cytosol)
   Genes: g.1274.peg.939

73. Lysophospholipase L1 (2-acylglycerophosphotidate, n-C18:0)
   1-octadecanoyl-sn-glycerol 3-phosphate + Water → Glycerol 3-phosphate + proton + octadecanoate (n-C18:0)  (cytosol)
   Genes: g.1274.peg.5834

74. glycerol-3-phosphate acyltransferase (C18:1), EC 2.3.1.15
   Glycerol 3-phosphate + cis-octadec-11-enoyl-[acyl-carrier protein] (n-C18:1) → 1-octadec-11-enoyl-sn-glycerol 3-phosphate + acyl carrier protein  (cytosol)
   Genes: g.1274.peg.4948 and g.1274.peg.4026

75. 1-octadec-7-enoyl-sn-glycerol 3-phosphate O-acyltransferase (n-C18:1), EC 2.3.1.51
   1-octadec-11-enoyl-sn-glycerol 3-phosphate + cis-octadec-11-enoyl-[acyl-carrier protein] (n-C18:1) → acyl carrier protein + 1,2-dioctadec-11-enoyl-sn-glycerol 3-phosphate  (cytosol)
   Genes: g.1274.peg.939

76. CDP-diacylglycerol synthetase (n-C18:1), EC 2.7.7.41
   CTP + proton + 1,2-dioctadec-11-enoyl-sn-glycerol 3-phosphate → CDP-1,2-dioctadec-11-enoylglycerol + Diphosphate  (cytosol)
   Genes: g.1274.peg.4442

77. Phosphatidylglycerol synthase (n-C18:1), EC 2.7.8.5
   CDP-1,2-dioctadec-11-enoylglycerol + Glycerol 3-phosphate → CMP + proton + Phosphatidylglycerophosphate (dioctadec-11-enoyl, n-C18:1)  (cytosol)
   Genes: g.1274.peg.2948

78. phosphatidylglycerol phosphate phosphatase (n-C18:1), EC 3.1.3.27
   Water + Phosphatidylglycerophosphate (dioctadec-11-enoyl, n-C18:1) → Phosphatidylglycerol (dioctadec-11-enoyl, n-C18:1) + hydrogenphosphate  (cytosol)
   Genes: g.1274.peg.5583

79. Phosphatidylserine syntase (n-C18:1), EC 2.7.8.8
   CDP-1,2-dioctadec-11-enoylglycerol + L-serine → CMP + proton + phosphatidylserine (dioctadec-11-enoyl, n-C18:1)  (cytosol)
   Genes: g.1274.peg.4903

80. Phosphatidylserine decarboxylase (n-C18:1), EC 4.1.1.65
   proton + phosphatidylserine (dioctadec-11-enoyl, n-C18:1) → carbon dioxide + phosphatidylethanolamine (dioctadec-11-enoyl, n-C18:1)  (cytosol)
   Genes: g.1274.peg.4248

81. Lysophospholipase L1 (2-acylglycerophosphotidate, n-C18:1)
   1-octadec-11-enoyl-sn-glycerol 3-phosphate + Water → Glycerol 3-phosphate + proton + octadecenoate (n-C18:1)  (cytosol)
   Genes: g.1274.peg.5834

82. anteisopentadecanoyl-glycerol-3-phosphate O-acyltransferase
   fa4coa,Anteiso-C15:0 CoA Anteisopentadecanoyl-CoA + Glycerol 3-phosphate + proton → 1-anteisopentadecanoyl-sn-glycerol 3-phosphate (12-methyl-tetradecanoyl, anteiso-C15) + Coenzyme A  (cytosol)
   Genes: g.1274.peg.4026 and g.1274.peg.4948

83. anteisopentadecanoyl-1-acylglycerol-3-phosphate O-acyltransferase
   1-anteisopentadecanoyl-sn-glycerol 3-phosphate (12-methyl-tetradecanoyl, anteiso-C15) + fa4coa,Anteiso-C15:0 CoA Anteisopentadecanoyl-CoA → Coenzyme A + proton + 1,2-dianteisopentadecanoyl-sn-glycerol 3-phosphate (12-methyl-tetradecanoyl, anteiso-C15)  (cytosol)
   Genes: g.1274.peg.939

84. anteisopentadecanoyl-phosphatidate cytidylyltransferase
   CTP + proton + 1,2-dianteisopentadecanoyl-sn-glycerol 3-phosphate (12-methyl-tetradecanoyl, anteiso-C15) → CDP-1,2-dianteisopentadecanoylglycerol (12-methyl-tetradecanoyl, anteiso-C15) + Diphosphate  (cytosol)
   Genes: g.1274.peg.4442

85. anteisopentadecanoyl-CDPdiacylglycerolsn-glycerol-3-phosphate 3-phosphatidyltransferase
   CDP-1,2-dianteisopentadecanoylglycerol (12-methyl-tetradecanoyl, anteiso-C15) + Glycerol 3-phosphate → CMP + proton + Phosphatidylglycerophosphate (12-methyl-tetradecanoyl, anteiso-C15)  (cytosol)
   Genes: g.1274.peg.2948

86. anteisopentadecanoyl-Phosphatidylglycerophosphate phosphohydrolase
   Water + Phosphatidylglycerophosphate (12-methyl-tetradecanoyl, anteiso-C15) → Phosphatidylglycerol (12-methyl-tetradecanoyl, anteiso-C15) + hydrogenphosphate  (cytosol)
   Genes: g.1274.peg.5583

87. anteisopentadecanoyl-CDPdiacylglycerol-serine O-phosphatidyltransferase
   CDP-1,2-dianteisopentadecanoylglycerol (12-methyl-tetradecanoyl, anteiso-C15) + L-serine → CMP + proton + Phosphatidylserine (12-methyl-tetradecanoyl, anteiso-C15)  (cytosol)
   Genes: g.1274.peg.4903

88. anteisopentadecanoyl-phosphatidylserine decarboxylase
   proton + Phosphatidylserine (12-methyl-tetradecanoyl, anteiso-C15) → carbon dioxide + Phosphatidylethanolamine (12-methyl-tetradecanoyl, anteiso-C15)  (cytosol)
   Genes: g.1274.peg.4248

89. anteisoheptadecanoyl-glycerol-3-phosphate O-acyltransferase
   fa12coa,Anteiso-C17:0 CoA Anteisoheptadecanoyl-CoA + Glycerol 3-phosphate → 1-anteisoheptadecanoyl-sn-glycerol 3-phosphate (14-methyl-hexadecanoyl, anteiso-C17) + Coenzyme A  (cytosol)
   Genes: g.1274.peg.4948 and g.1274.peg.4026

90. anteisoheptadecanoyl-1-acylglycerol-3-phosphate O-acyltransferase
   1-anteisoheptadecanoyl-sn-glycerol 3-phosphate (14-methyl-hexadecanoyl, anteiso-C17) + fa12coa,Anteiso-C17:0 CoA Anteisoheptadecanoyl-CoA → Coenzyme A + 1,2-dianteisoheptadecanoyl-sn-glycerol 3-phosphate (14-methyl-hexadecanoyl, anteiso-C17)  (cytosol)
   Genes: g.1274.peg.939

91. anteisoheptadecanoyl-phosphatidate cytidylyltransferase
   CTP + proton + 1,2-dianteisoheptadecanoyl-sn-glycerol 3-phosphate (14-methyl-hexadecanoyl, anteiso-C17) → CDP-1,2-dianteisoheptadecanoylglycerol (14-methyl-hexadecanoyl, anteiso-C17) + Diphosphate  (cytosol)
   Genes: g.1274.peg.4442

92. anteisoheptadecanoyl-CDPdiacylglycerolsn-glycerol-3-phosphate 3-phosphatidyltransferase
   CDP-1,2-dianteisoheptadecanoylglycerol (14-methyl-hexadecanoyl, anteiso-C17) + Glycerol 3-phosphate → CMP + proton + Phosphatidylglycerophosphate (14-methyl-hexadecanoyl, anteiso-C17)  (cytosol)
   Genes: g.1274.peg.2948

93. anteisoheptadecanoyl-Phosphatidylglycerophosphate phosphohydrolase
   Water + Phosphatidylglycerophosphate (14-methyl-hexadecanoyl, anteiso-C17) → Phosphatidylglycerol (14-methyl-hexadecanoyl, anteiso-C17) + hydrogenphosphate  (cytosol)
   Genes: g.1274.peg.5583

Subsystem: Glycerophospholipid metabolism